Transport, periplasmatic in Escherichia coli 99 0815 (part 1 of 6)
Subsystem of AGORA2 Escherichia coli 99 0815, a genome-scale metabolic model of Escherichia coli 99 0815, version 2.01. It holds 1142 reactions.

1. 1,5-Diaminopentane diffusion extracellular to periplasm (15DAPtex)
   1,5-Diaminopentane [extracellular space] <-> 1,5-Diaminopentane [periplasm]

2. Lysine/Cadaverine antiporter, periplasmatic (CADVtpp)
   1,5-Diaminopentane [cytosol] + proton [periplasm] + L-lysine [periplasm] <-> 1,5-Diaminopentane [periplasm] + proton [cytosol] + L-lysine [cytosol]

3. L-lysine reversible transport via proton symport, periplasmatic (LYSt2rpp)
   proton [periplasm] + L-lysine [periplasm] <-> proton [cytosol] + L-lysine [cytosol]

4. L-lysine transport out via proton antiport (cytoplasm to extracellular), periplasmatic (LYSt3pp)
   proton [periplasm] + L-lysine [cytosol] -> proton [cytosol] + L-lysine [periplasm]

5. L-lysine diffusion extracellular to periplasm (LYS_Ltex)
   L-lysine [extracellular space] <-> L-lysine [periplasm]

6. 1,5-Diaminopentane (cadaverine) export, periplasmatic (15DAPtpp)
   1,5-Diaminopentane [cytosol] -> 1,5-Diaminopentane [periplasm]

7. 1-hydroxy S-ibuprofen-glucuronide diffusion extracellular to periplasm (1HIBUPGLU_Stex)
   1-hydroxy S-ibuprofen-glucuronide [extracellular space] <-> 1-hydroxy S-ibuprofen-glucuronide [periplasm]

8. Glucuronate transport in via proton symport (in),1-hydroxy S-ibuprofen-glucuronide, periplasmatic (1HIBUPGLU_St2pp)
   1-hydroxy S-ibuprofen-glucuronide [periplasm] + proton [periplasm] -> 1-hydroxy S-ibuprofen-glucuronide [cytosol] + proton [cytosol]

9. beta-glucuronidase reaction product export,1-hydroxy S-ibuprofen, periplasmatic (1HIBUP_Stepp)
   1-hydroxy S-ibuprofen [cytosol] -> 1-hydroxy S-ibuprofen [periplasm]

10. 1-hydroxy S-ibuprofen diffusion extracellular to periplasm (1HIBUP_Stex)
   1-hydroxy S-ibuprofen [extracellular space] <-> 1-hydroxy S-ibuprofen [periplasm]

11. 1-OH-midazolam-glucuronide diffusion extracellular to periplasm (1HMDGLUCtex)
   1-OH-midazolam-glucuronide [extracellular space] <-> 1-OH-midazolam-glucuronide [periplasm]

12. Glucuronate transport in via proton symport 1-OH-midazolam-glucuronide, periplasmatic (1HMDGLUCt2pp)
   1-OH-midazolam-glucuronide [periplasm] + proton [periplasm] -> 1-OH-midazolam-glucuronide [cytosol] + proton [cytosol]

13. beta-glucuronidase reaction product export 1-OH-midazolam, periplasmatic (1OHMDZtepp)
   1-OH-midazolam [cytosol] -> 1-OH-midazolam [periplasm]

14. 1-OH-midazolam diffusion extracellular to periplasm (1OHMDZtex)
   1-OH-midazolam [extracellular space] <-> 1-OH-midazolam [periplasm]

15. 2-Dehydro-3-deoxy-D-gluconate diffusion extracellular to periplasm (2DDGLCNtex)
   2-Dehydro-3-deoxy-D-gluconate [extracellular space] <-> 2-Dehydro-3-deoxy-D-gluconate [periplasm]

16. 2-dehydro-3-deoxy-D-gluconate transport via proton symport, reversible, periplasmatic (DDGLCNt2rpp)
   2-Dehydro-3-deoxy-D-gluconate [periplasm] + proton [periplasm] <-> 2-Dehydro-3-deoxy-D-gluconate [cytosol] + proton [cytosol]

17. 2-Demethylmenaquinone 8 diffusion extracellular to periplasm (2DMMQ8tex)
   2-Demethylmenaquinone 8 [extracellular space] <-> 2-Demethylmenaquinone 8 [periplasm]

18. 2-Demethylmenaquinone 8 uptake via ABC transporter, periplasmatic (2DMMQ8abcpp)
   2-Demethylmenaquinone 8 [periplasm] + ATP [cytosol] + Water [cytosol] -> 2-Demethylmenaquinone 8 [cytosol] + ADP [cytosol] + proton [cytosol] + hydrogenphosphate [cytosol]

19. 2-hydroxy-atorvastatin-acyl-glucuronide diffusion extracellular to periplasm (2HATVACIDGLUCtex)
   2-hydroxy-atorvastatin-acyl-glucuronide [extracellular space] <-> 2-hydroxy-atorvastatin-acyl-glucuronide [periplasm]

20. Glucuronate transport in via proton symport 2-hydroxy-atorvastatin-acyl-glucuronide, periplasmatic (2HATVACIDGLUCt2pp)
   2-hydroxy-atorvastatin-acyl-glucuronide [periplasm] + proton [periplasm] -> 2-hydroxy-atorvastatin-acyl-glucuronide [cytosol] + proton [cytosol]

21. beta-glucuronidase reaction product export 2-hydroxy-atorvastatin-acid / ortho-hydroxy-atorvastatin acid, periplasmatic (2HATVACIDtepp)
   2-hydroxy-atorvastatin-acid / ortho-hydroxy-atorvastatin acid [cytosol] -> 2-hydroxy-atorvastatin-acid / ortho-hydroxy-atorvastatin acid [periplasm]

22. 2-hydroxy-atorvastatin-acid / ortho-hydroxy-atorvastatin acid diffusion extracellular to periplasm (2HATVACIDtex)
   2-hydroxy-atorvastatin-acid / ortho-hydroxy-atorvastatin acid [extracellular space] <-> 2-hydroxy-atorvastatin-acid / ortho-hydroxy-atorvastatin acid [periplasm]

23. 2-hydroxy-atorvastatin-lactone-glucuronide diffusion extracellular to periplasm (2HATVLACGLUCtex)
   2-hydroxy-atorvastatin-lactone-glucuronide [extracellular space] <-> 2-hydroxy-atorvastatin-lactone-glucuronide [periplasm]

24. Glucuronate transport in via proton symport 2-hydroxy-atorvastatin-lactone-glucuronide, periplasmatic (2HATVLACGLUCt2pp)
   2-hydroxy-atorvastatin-lactone-glucuronide [periplasm] + proton [periplasm] -> 2-hydroxy-atorvastatin-lactone-glucuronide [cytosol] + proton [cytosol]

25. beta-glucuronidase reaction product export 2-hydroxy-atorvastatin-lactone / ortho-hydroxy-atorvastatin lactone, periplasmatic (2HATVLACtepp)
   2-hydroxy-atorvastatin-lactone / ortho-hydroxy-atorvastatin lactone [cytosol] -> 2-hydroxy-atorvastatin-lactone / ortho-hydroxy-atorvastatin lactone [periplasm]

26. 2-hydroxy-atorvastatin-lactone / ortho-hydroxy-atorvastatin lactone diffusion extracellular to periplasm (2HATVLACtex)
   2-hydroxy-atorvastatin-lactone / ortho-hydroxy-atorvastatin lactone [extracellular space] <-> 2-hydroxy-atorvastatin-lactone / ortho-hydroxy-atorvastatin lactone [periplasm]

27. 2-hydroxy S-ibuprofen-glucuronide diffusion extracellular to periplasm (2HIBUPGLU_Stex)
   2-hydroxy S-ibuprofen-glucuronide [extracellular space] <-> 2-hydroxy S-ibuprofen-glucuronide [periplasm]

28. Glucuronate transport in via proton symport (in),2-hydroxy S-ibuprofen-glucuronide, periplasmatic (2HIBUPGLU_St2pp)
   2-hydroxy S-ibuprofen-glucuronide [periplasm] + proton [periplasm] -> 2-hydroxy S-ibuprofen-glucuronide [cytosol] + proton [cytosol]

29. beta-glucuronidase reaction product export,2-hydroxy-S-ibuprofen, periplasmatic (2HIBUP_Stepp)
   2-hydroxy-S-ibuprofen [cytosol] -> 2-hydroxy-S-ibuprofen [periplasm]

30. 2-hydroxy-S-ibuprofen diffusion extracellular to periplasm (2HIBUP_Stex)
   2-hydroxy-S-ibuprofen [extracellular space] <-> 2-hydroxy-S-ibuprofen [periplasm]

31. 2-Oxobutanoate diffusion extracellular to periplasm (2OBUTtex)
   2-Oxobutanoate [extracellular space] <-> 2-Oxobutanoate [periplasm]

32. 2-Oxobutanoate transport via proton symport, reversible, periplasmatic (2OBUTt2rpp)
   2-Oxobutanoate [periplasm] + proton [periplasm] <-> 2-Oxobutanoate [cytosol] + proton [cytosol]

33. 2-Hydroxy Carbamazepine Glucuronide diffusion extracellular to periplasm (2OH_CBZ_GLCtex)
   2-Hydroxy Carbamazepine Glucuronide [extracellular space] <-> 2-Hydroxy Carbamazepine Glucuronide [periplasm]

34. Glucuronate transport in via proton symport 2-Hydroxy Carbamazepine Glucuronide, periplasmatic (2OH_CBZ_GLCt2pp)
   2-Hydroxy Carbamazepine Glucuronide [periplasm] + proton [periplasm] -> 2-Hydroxy Carbamazepine Glucuronide [cytosol] + proton [cytosol]

35. beta-glucuronidase reaction product export 2-Hydroxycarbamazepine, periplasmatic (2OH_CBZtepp)
   2-Hydroxycarbamazepine [cytosol] -> 2-Hydroxycarbamazepine [periplasm]

36. 2-Hydroxycarbamazepine diffusion extracellular to periplasm (2OH_CBZtex)
   2-Hydroxycarbamazepine [extracellular space] <-> 2-Hydroxycarbamazepine [periplasm]

37. 2-Hydroxymetronidazole Glucuronide diffusion extracellular to periplasm (2OH_MTZ_GLCtex)
   2-Hydroxymetronidazole Glucuronide [extracellular space] <-> 2-Hydroxymetronidazole Glucuronide [periplasm]

38. Glucuronate transport in via proton symport 2-Hydroxymetronidazole Glucuronide, periplasmatic (2OH_MTZ_GLCt2pp)
   2-Hydroxymetronidazole Glucuronide [periplasm] + proton [periplasm] -> 2-Hydroxymetronidazole Glucuronide [cytosol] + proton [cytosol]

39. beta-glucuronidase reaction product export 2-Hydroxymetronidazole, periplasmatic (2OH_MTZtepp)
   2-Hydroxymetronidazole [cytosol] -> 2-Hydroxymetronidazole [periplasm]

40. 2-Hydroxymetronidazole diffusion extracellular to periplasm (2OH_MTZtex)
   2-Hydroxymetronidazole [extracellular space] <-> 2-Hydroxymetronidazole [periplasm]

41. L-dopa diffusion extracellular to periplasm (34DHPHEtex)
   L-dopa [extracellular space] <-> L-dopa [periplasm]

42. L-Dopa/Dopamine antiport, periplasmatic (DOPA34DHPHEtpp)
   L-dopa [periplasm] + Dopamine [cytosol] <-> L-dopa [cytosol] + Dopamine [periplasm]

43. Dopamine diffusion extracellular to periplasm (DOPAtex)
   Dopamine [extracellular space] <-> Dopamine [periplasm]

44. 3-hydroxy S-ibuprofen-glucuronide diffusion extracellular to periplasm (3HIBUPGLU_Stex)
   3-hydroxy S-ibuprofen-glucuronide [extracellular space] <-> 3-hydroxy S-ibuprofen-glucuronide [periplasm]

45. Glucuronate transport in via proton symport (in),3-hydroxy S-ibuprofen-glucuronide, periplasmatic (3HIBUPGLU_St2pp)
   3-hydroxy S-ibuprofen-glucuronide [periplasm] + proton [periplasm] -> 3-hydroxy S-ibuprofen-glucuronide [cytosol] + proton [cytosol]

46. beta-glucuronidase reaction product export,3-hydroxy S-ibuprofen, periplasmatic (3HIBUP_Stepp)
   3-hydroxy S-ibuprofen [cytosol] -> 3-hydroxy S-ibuprofen [periplasm]

47. 3-hydroxy S-ibuprofen diffusion extracellular to periplasm (3HIBUP_Stex)
   3-hydroxy S-ibuprofen [extracellular space] <-> 3-hydroxy S-ibuprofen [periplasm]

48. beta-glucuronidase reaction product export 3-methoxy-acetaminophen, periplasmatic (3MEACMPtepp)
   3-methoxy-acetaminophen [cytosol] -> 3-methoxy-acetaminophen [periplasm]

49. 3-methoxy-acetaminophen diffusion extracellular to periplasm (3MEACMPtex)
   3-methoxy-acetaminophen [extracellular space] <-> 3-methoxy-acetaminophen [periplasm]

50. 3-Hydroxy Carbamazepine Glucuronide diffusion extracellular to periplasm (3OH_CBZ_GLCtex)
   3-Hydroxy Carbamazepine Glucuronide [extracellular space] <-> 3-Hydroxy Carbamazepine Glucuronide [periplasm]

51. Glucuronate transport in via proton symport 3-Hydroxy Carbamazepine Glucuronide, periplasmatic (3OH_CBZ_GLCt2pp)
   3-Hydroxy Carbamazepine Glucuronide [periplasm] + proton [periplasm] -> 3-Hydroxy Carbamazepine Glucuronide [cytosol] + proton [cytosol]

52. beta-glucuronidase reaction product export 3-Hydroxycarbamazepine, periplasmatic (3OH_CBZtepp)
   3-Hydroxycarbamazepine [cytosol] -> 3-Hydroxycarbamazepine [periplasm]

53. 3-Hydroxycarbamazepine diffusion extracellular to periplasm (3OH_CBZtex)
   3-Hydroxycarbamazepine [extracellular space] <-> 3-Hydroxycarbamazepine [periplasm]

54. 3-Hydroxydesloratadine Glucuronide diffusion extracellular to periplasm (3OH_DLOR_GLCtex)
   3-Hydroxydesloratadine Glucuronide [extracellular space] <-> 3-Hydroxydesloratadine Glucuronide [periplasm]

55. Glucuronate transport in via proton symport 3-Hydroxydesloratadine Glucuronide, periplasmatic (3OH_DLOR_GLCt2pp)
   3-Hydroxydesloratadine Glucuronide [periplasm] + proton [periplasm] -> 3-Hydroxydesloratadine Glucuronide [cytosol] + proton [cytosol]

56. beta-glucuronidase reaction product export 3-Hydroxydesloratadine, periplasmatic (3OH_DLORtepp)
   3-Hydroxydesloratadine [cytosol] -> 3-Hydroxydesloratadine [periplasm]

57. 3-Hydroxydesloratadine diffusion extracellular to periplasm (3OH_DLORtex)
   3-Hydroxydesloratadine [extracellular space] <-> 3-Hydroxydesloratadine [periplasm]

58. 3-Hydroxy N-Desethylamiodarone Glucuronide (3-Hydroxy_MDEA_Glc) (M15) diffusion extracellular to periplasm (3OH_MDEA_GLCtex)
   3-Hydroxy N-Desethylamiodarone Glucuronide (3-Hydroxy_MDEA_Glc) (M15) [extracellular space] <-> 3-Hydroxy N-Desethylamiodarone Glucuronide (3-Hydroxy_MDEA_Glc) (M15) [periplasm]

59. Glucuronate transport in via proton symport 3-Hydroxy N-Desethylamiodarone Glucuronide (3-Hydroxy_MDEA_Glc) (M15), periplasmatic (3OH_MDEA_GLCt2pp)
   3-Hydroxy N-Desethylamiodarone Glucuronide (3-Hydroxy_MDEA_Glc) (M15) [periplasm] + proton [periplasm] -> 3-Hydroxy N-Desethylamiodarone Glucuronide (3-Hydroxy_MDEA_Glc) (M15) [cytosol] + proton [cytosol]

60. beta-glucuronidase reaction product export 3-Hydroxy N-Desethylamiodarone (3-Hydroxy_MDEA) (M8), periplasmatic (3OH_MDEAtepp)
   3-Hydroxy N-Desethylamiodarone (3-Hydroxy_MDEA) (M8) [cytosol] -> 3-Hydroxy N-Desethylamiodarone (3-Hydroxy_MDEA) (M8) [periplasm]

61. 3-Hydroxy N-Desethylamiodarone (3-Hydroxy_MDEA) (M8) diffusion extracellular to periplasm (3OH_MDEAtex)
   3-Hydroxy N-Desethylamiodarone (3-Hydroxy_MDEA) (M8) [extracellular space] <-> 3-Hydroxy N-Desethylamiodarone (3-Hydroxy_MDEA) (M8) [periplasm]

62. 3-Hydroxymorphinan O-Glucuronide diffusion extracellular to periplasm (3OH_MXN_GLCtex)
   3-Hydroxymorphinan O-Glucuronide [extracellular space] <-> 3-Hydroxymorphinan O-Glucuronide [periplasm]

63. Glucuronate transport in via proton symport 3-Hydroxymorphinan O-Glucuronide, periplasmatic (3OH_MXN_GLCt2pp)
   3-Hydroxymorphinan O-Glucuronide [periplasm] + proton [periplasm] -> 3-Hydroxymorphinan O-Glucuronide [cytosol] + proton [cytosol]

64. beta-glucuronidase reaction product export 3-Hydroxymorphinan, periplasmatic (3OH_MXNtepp)
   3-Hydroxymorphinan [cytosol] -> 3-Hydroxymorphinan [periplasm]

65. 3-Hydroxymorphinan diffusion extracellular to periplasm (3OH_MXNtex)
   3-Hydroxymorphinan [extracellular space] <-> 3-Hydroxymorphinan [periplasm]

66. 4-Aminobutanoate diffusion extracellular to periplasm (4ABUTtex)
   4-Aminobutanoate [extracellular space] <-> 4-Aminobutanoate [periplasm]

67. 4-aminobutyrate reversible transport in via proton symport, irreversible, periplasmatic (ABUTt2pp)
   4-Aminobutanoate [periplasm] + proton [periplasm] -> 4-Aminobutanoate [cytosol] + proton [cytosol]

68. 4-aminobutyrate/glutamate antiport, periplasmatic (GLUABUTt7pp)
   4-Aminobutanoate [cytosol] + L-glutamate [periplasm] <-> 4-Aminobutanoate [periplasm] + L-glutamate [cytosol]

69. 4-Aminobenzoate diffusion extracellular to periplasm (4ABZtex)
   4-Aminobenzoate [extracellular space] <-> 4-Aminobenzoate [periplasm]

70. 4-aminobenzoic acid transport via proton symport, periplasmatic (4ABZt2pp)
   4-Aminobenzoate [periplasm] + proton [periplasm] -> 4-Aminobenzoate [cytosol] + proton [cytosol]

71. 4-Dehydroxytempol 1-O-Glucuronide diffusion extracellular to periplasm (4DH_TPNO_1GLCtex)
   4-Dehydroxytempol 1-O-Glucuronide [extracellular space] <-> 4-Dehydroxytempol 1-O-Glucuronide [periplasm]

72. Glucuronate transport in via proton symport 4-Dehydroxytempol 1-O-Glucuronide, periplasmatic (4DH_TPNO_1GLCt2pp)
   4-Dehydroxytempol 1-O-Glucuronide [periplasm] + proton [periplasm] -> 4-Dehydroxytempol 1-O-Glucuronide [cytosol] + proton [cytosol]

73. beta-glucuronidase reaction product export 4-Dehydroxytempol, periplasmatic (4DH_TPNOtepp)
   4-Dehydroxytempol [cytosol] -> 4-Dehydroxytempol [periplasm]

74. 4-Dehydroxytempol diffusion extracellular to periplasm (4DH_TPNOtex)
   4-Dehydroxytempol [extracellular space] <-> 4-Dehydroxytempol [periplasm]

75. 4-OH-midazolam-glucuronide diffusion extracellular to periplasm (4HMDGLUCtex)
   4-OH-midazolam-glucuronide [extracellular space] <-> 4-OH-midazolam-glucuronide [periplasm]

76. Glucuronate transport in via proton symport 4-OH-midazolam-glucuronide, periplasmatic (4HMDGLUCt2pp)
   4-OH-midazolam-glucuronide [periplasm] + proton [periplasm] -> 4-OH-midazolam-glucuronide [cytosol] + proton [cytosol]

77. beta-glucuronidase reaction product export 4-OH-midazolam, periplasmatic (4OHMDZtepp)
   4-OH-midazolam [cytosol] -> 4-OH-midazolam [periplasm]

78. 4-OH-midazolam diffusion extracellular to periplasm (4OHMDZtex)
   4-OH-midazolam [extracellular space] <-> 4-OH-midazolam [periplasm]

79. 4-Hydroxydiclofenac Glucuronide diffusion extracellular to periplasm (4OH_DCF_GLCtex)
   4-Hydroxydiclofenac Glucuronide [extracellular space] <-> 4-Hydroxydiclofenac Glucuronide [periplasm]

80. Glucuronate transport in via proton symport 4-Hydroxydiclofenac Glucuronide, periplasmatic (4OH_DCF_GLCt2pp)
   4-Hydroxydiclofenac Glucuronide [periplasm] + proton [periplasm] -> 4-Hydroxydiclofenac Glucuronide [cytosol] + proton [cytosol]

81. beta-glucuronidase reaction product export 4-Hydroxydiclofenac, periplasmatic (4OH_DCFtepp)
   4-Hydroxydiclofenac [cytosol] -> 4-Hydroxydiclofenac [periplasm]

82. 4-Hydroxydiclofenac diffusion extracellular to periplasm (4OH_DCFtex)
   4-Hydroxydiclofenac [extracellular space] <-> 4-Hydroxydiclofenac [periplasm]

83. 4-Hydroxybenzyl Ketoprofen Glucuronide diffusion extracellular to periplasm (4OH_KP_GLCtex)
   4-Hydroxybenzyl Ketoprofen Glucuronide [extracellular space] <-> 4-Hydroxybenzyl Ketoprofen Glucuronide [periplasm]

84. Glucuronate transport in via proton symport 4-Hydroxybenzyl Ketoprofen Glucuronide, periplasmatic (4OH_KP_GLCt2pp)
   4-Hydroxybenzyl Ketoprofen Glucuronide [periplasm] + proton [periplasm] -> 4-Hydroxybenzyl Ketoprofen Glucuronide [cytosol] + proton [cytosol]

85. beta-glucuronidase reaction product export 4-Hydroxybenzyl Ketoprofen, periplasmatic (4OH_KPtepp)
   4-Hydroxybenzyl Ketoprofen [cytosol] -> 4-Hydroxybenzyl Ketoprofen [periplasm]

86. 4-Hydroxybenzyl Ketoprofen diffusion extracellular to periplasm (4OH_KPtex)
   4-Hydroxybenzyl Ketoprofen [extracellular space] <-> 4-Hydroxybenzyl Ketoprofen [periplasm]

87. 4-Hydroxy Levamisole Glucuronide diffusion extracellular to periplasm (4OH_LEVOLE_GLCtex)
   4-Hydroxy Levamisole Glucuronide [extracellular space] <-> 4-Hydroxy Levamisole Glucuronide [periplasm]

88. Glucuronate transport in via proton symport 4-Hydroxy Levamisole Glucuronide, periplasmatic (4OH_LEVOLE_GLCt2pp)
   4-Hydroxy Levamisole Glucuronide [periplasm] + proton [periplasm] -> 4-Hydroxy Levamisole Glucuronide [cytosol] + proton [cytosol]

89. beta-glucuronidase reaction product export 4-Hydroxy Levamisole (M1), periplasmatic (4OH_LEVOLEtepp)
   4-Hydroxy Levamisole (M1) [cytosol] -> 4-Hydroxy Levamisole (M1) [periplasm]

90. 4-Hydroxy Levamisole (M1) diffusion extracellular to periplasm (4OH_LEVOLEtex)
   4-Hydroxy Levamisole (M1) [extracellular space] <-> 4-Hydroxy Levamisole (M1) [periplasm]

91. 4-Hydroxymethamphetamine Glucuronide diffusion extracellular to periplasm (4OH_METH_GLCtex)
   4-Hydroxymethamphetamine Glucuronide [extracellular space] <-> 4-Hydroxymethamphetamine Glucuronide [periplasm]

92. Glucuronate transport in via proton symport 4-Hydroxymethamphetamine Glucuronide, periplasmatic (4OH_METH_GLCt2pp)
   4-Hydroxymethamphetamine Glucuronide [periplasm] + proton [periplasm] -> 4-Hydroxymethamphetamine Glucuronide [cytosol] + proton [cytosol]

93. beta-glucuronidase reaction product export 4-Hydroxymethamphetamine, periplasmatic (4OH_METHtepp)
   4-Hydroxymethamphetamine [cytosol] -> 4-Hydroxymethamphetamine [periplasm]

94. 4-Hydroxymethamphetamine diffusion extracellular to periplasm (4OH_METHtex)
   4-Hydroxymethamphetamine [extracellular space] <-> 4-Hydroxymethamphetamine [periplasm]

95. 4-Hydroxypropranolol Glucuronide diffusion extracellular to periplasm (4OH_PROPL_GLCtex)
   4-Hydroxypropranolol Glucuronide [extracellular space] <-> 4-Hydroxypropranolol Glucuronide [periplasm]

96. Glucuronate transport in via proton symport 4-Hydroxypropranolol Glucuronide, periplasmatic (4OH_PROPL_GLCt2pp)
   4-Hydroxypropranolol Glucuronide [periplasm] + proton [periplasm] -> 4-Hydroxypropranolol Glucuronide [cytosol] + proton [cytosol]

97. beta-glucuronidase reaction product export 4-Hydroxypropanolol, periplasmatic (4OH_PROPLtepp)
   4-Hydroxypropanolol [cytosol] -> 4-Hydroxypropanolol [periplasm]

98. 4-Hydroxypropanolol diffusion extracellular to periplasm (4OH_PROPLtex)
   4-Hydroxypropanolol [extracellular space] <-> 4-Hydroxypropanolol [periplasm]

99. 4-Hydroxy Triazolam Glucuronide diffusion extracellular to periplasm (4OH_TRZ_GLCtex)
   4-Hydroxy Triazolam Glucuronide [extracellular space] <-> 4-Hydroxy Triazolam Glucuronide [periplasm]

100. Glucuronate transport in via proton symport 4-Hydroxy Triazolam Glucuronide, periplasmatic (4OH_TRZ_GLCt2pp)
   4-Hydroxy Triazolam Glucuronide [periplasm] + proton [periplasm] -> 4-Hydroxy Triazolam Glucuronide [cytosol] + proton [cytosol]

101. beta-glucuronidase reaction product export 4-Hydroxytriazolam, periplasmatic (4OH_TRZtepp)
   4-Hydroxytriazolam [cytosol] -> 4-Hydroxytriazolam [periplasm]

102. 4-Hydroxytriazolam diffusion extracellular to periplasm (4OH_TRZtex)
   4-Hydroxytriazolam [extracellular space] <-> 4-Hydroxytriazolam [periplasm]

103. 4-Hydroxyvoriconazole Glucuronide diffusion extracellular to periplasm (4OH_VCZ_GLCtex)
   4-Hydroxyvoriconazole Glucuronide [extracellular space] <-> 4-Hydroxyvoriconazole Glucuronide [periplasm]

104. Glucuronate transport in via proton symport 4-Hydroxyvoriconazole Glucuronide, periplasmatic (4OH_VCZ_GLCt2pp)
   4-Hydroxyvoriconazole Glucuronide [periplasm] + proton [periplasm] -> 4-Hydroxyvoriconazole Glucuronide [cytosol] + proton [cytosol]

105. beta-glucuronidase reaction product export 4-Hydroxyvoriconazole, periplasmatic (4OH_VCZtepp)
   4-Hydroxyvoriconazole [cytosol] -> 4-Hydroxyvoriconazole [periplasm]

106. 4-Hydroxyvoriconazole diffusion extracellular to periplasm (4OH_VCZtex)
   4-Hydroxyvoriconazole [extracellular space] <-> 4-Hydroxyvoriconazole [periplasm]

107. 5-aminosalicylic acid (Mesalamine) diffusion extracellular to periplasm (5ASAtex)
   5-Aminosalicylic Acid (Mesalamine) [extracellular space] <-> 5-Aminosalicylic Acid (Mesalamine) [periplasm]

108. 5-aminosalicylic acid permease, periplasmatic (5ASAppp)
   5-Aminosalicylic Acid (Mesalamine) [periplasm] <-> 5-Aminosalicylic Acid (Mesalamine) [cytosol]

109. 5-Fluorouracil diffusion extracellular to periplasm (5FURAtex)
   5-Fluorouracil [extracellular space] <-> 5-Fluorouracil [periplasm]

110. 5-Fluorouracil transport via Faciliated Diffusion, periplasmatic (5FURAtpp)
   5-Fluorouracil [periplasm] <-> 5-Fluorouracil [cytosol]

111. 5-Methyltetrahydrofolate diffusion extracellular to periplasm (5MTHFtex)
   5-Methyltetrahydrofolate [extracellular space] <-> 5-Methyltetrahydrofolate [periplasm]

112. 5-hydroxy-fluvastatin-glucuronide diffusion extracellular to periplasm (5OHFVSGLUtex)
   5-hydroxy-fluvastatin-glucuronide [extracellular space] <-> 5-hydroxy-fluvastatin-glucuronide [periplasm]

113. Glucuronate transport in via proton symport 5-hydroxy-fluvastatin-glucuronide, periplasmatic (5OHFVSGLUt2pp)
   5-hydroxy-fluvastatin-glucuronide [periplasm] + proton [periplasm] -> 5-hydroxy-fluvastatin-glucuronide [cytosol] + proton [cytosol]

114. beta-glucuronidase reaction product export 5-hydroxy-fluvastatin, periplasmatic (5OHFVStepp)
   5-hydroxy-fluvastatin [cytosol] -> 5-hydroxy-fluvastatin [periplasm]

115. 5-hydroxy-fluvastatin diffusion extracellular to periplasm (5OHFVStex)
   5-hydroxy-fluvastatin [extracellular space] <-> 5-hydroxy-fluvastatin [periplasm]

116. 5-Hydroxy-Sulfapyridine-O-Glucuronide diffusion extracellular to periplasm (5OH_SULFP_GLCtex)
   5-Hydroxy-Sulfapyridine-O-Glucuronide [extracellular space] <-> 5-Hydroxy-Sulfapyridine-O-Glucuronide [periplasm]

117. Glucuronate transport in via proton symport 5-Hydroxy-Sulfapyridine-O-Glucuronide, periplasmatic (5OH_SULFP_GLCt2pp)
   5-Hydroxy-Sulfapyridine-O-Glucuronide [periplasm] + proton [periplasm] -> 5-Hydroxy-Sulfapyridine-O-Glucuronide [cytosol] + proton [cytosol]

118. beta-glucuronidase reaction product export 5-Hydroxy-Sulfapyridine, periplasmatic (5OH_SULFPtepp)
   5-Hydroxy-Sulfapyridine [cytosol] -> 5-Hydroxy-Sulfapyridine [periplasm]

119. 5-Hydroxy-Sulfapyridine diffusion extracellular to periplasm (5OH_SULFPtex)
   5-Hydroxy-Sulfapyridine [extracellular space] <-> 5-Hydroxy-Sulfapyridine [periplasm]

120. 6-beta-OH-gliclazide-glucuronide diffusion extracellular to periplasm (6BHGLZGLCtex)
   6-beta-OH-gliclazide-glucuronide [extracellular space] <-> 6-beta-OH-gliclazide-glucuronide [periplasm]

121. Glucuronate transport in via proton symport 6-beta-OH-gliclazide-glucuronide, periplasmatic (6BHGLZGLCt2pp)
   6-beta-OH-gliclazide-glucuronide [periplasm] + proton [periplasm] -> 6-beta-OH-gliclazide-glucuronide [cytosol] + proton [cytosol]

122. beta-glucuronidase reaction product export 6-beta-OH-gliclazide, periplasmatic (6BHGLZtepp)
   6-beta-OH-gliclazide [cytosol] -> 6-beta-OH-gliclazide [periplasm]

123. 6-beta-OH-gliclazide diffusion extracellular to periplasm (6BHGLZtex)
   6-beta-OH-gliclazide [extracellular space] <-> 6-beta-OH-gliclazide [periplasm]

124. 6-hydroxy-fluvastatin-glucuronide diffusion extracellular to periplasm (6OHFVSGLUtex)
   6-hydroxy-fluvastatin-glucuronide [extracellular space] <-> 6-hydroxy-fluvastatin-glucuronide [periplasm]

125. Glucuronate transport in via proton symport 6-hydroxy-fluvastatin-glucuronide, periplasmatic (6OHFVSGLUt2pp)
   6-hydroxy-fluvastatin-glucuronide [periplasm] + proton [periplasm] -> 6-hydroxy-fluvastatin-glucuronide [cytosol] + proton [cytosol]

126. beta-glucuronidase reaction product export 6-hydroxy-fluvastatin, periplasmatic (6OHFVStepp)
   6-hydroxy-fluvastatin [cytosol] -> 6-hydroxy-fluvastatin [periplasm]

127. 6-hydroxy-fluvastatin diffusion extracellular to periplasm (6OHFVStex)
   6-hydroxy-fluvastatin [extracellular space] <-> 6-hydroxy-fluvastatin [periplasm]

128. 7-Aminoclonazepam diffusion extracellular to periplasm (7A_CZPtex)
   7-Aminoclonazepam [extracellular space] <-> 7-Aminoclonazepam [periplasm]

129. 7-beta-OH-gliclazide-glucuronide diffusion extracellular to periplasm (7BHGLZGLCtex)
   7-beta-OH-gliclazide-glucuronide [extracellular space] <-> 7-beta-OH-gliclazide-glucuronide [periplasm]

130. Glucuronate transport in via proton symport (in),7-beta-OH-gliclazide-glucuronide, periplasmatic (7BHGLZGLCt2pp)
   7-beta-OH-gliclazide-glucuronide [periplasm] + proton [periplasm] -> 7-beta-OH-gliclazide-glucuronide [cytosol] + proton [cytosol]

131. beta-glucuronidase reaction product export,7-beta-OH-gliclazide, periplasmatic (7BHGLZtepp)
   7-beta-OH-gliclazide [cytosol] -> 7-beta-OH-gliclazide [periplasm]

132. 7-beta-OH-gliclazide diffusion extracellular to periplasm (7BHGLZtex)
   7-beta-OH-gliclazide [extracellular space] <-> 7-beta-OH-gliclazide [periplasm]

133. 7-Dehydrochenodeoxycholate diffusion extracellular to periplasm (7DHCDCHOLtex)
   7-Dehydrochenodeoxycholate [extracellular space] <-> 7-Dehydrochenodeoxycholate [periplasm]

134. 3alpha,12alpha-Dihydroxy-7-oxo-5beta-cholanate diffusion extracellular to periplasm (7OCHOLATEtex)
   3alpha,12alpha-Dihydroxy-7-oxo-5beta-cholanate [extracellular space] <-> 3alpha,12alpha-Dihydroxy-7-oxo-5beta-cholanate [periplasm]

135. Bile acid transport, 7-Dehydrocholate, periplasmatic (BIACt4pp)
   3alpha,12alpha-Dihydroxy-7-oxo-5beta-cholanate [periplasm] + proton [periplasm] <-> 3alpha,12alpha-Dihydroxy-7-oxo-5beta-cholanate [cytosol] + proton [cytosol]

136. 7-hydroxy-Efavirenz Glucuronide diffusion extracellular to periplasm (7OH_EFV_GLCtex)
   7-hydroxy-Efavirenz Glucuronide [extracellular space] <-> 7-hydroxy-Efavirenz Glucuronide [periplasm]

137. Glucuronate transport in via proton symport 7-hydroxy-Efavirenz Glucuronide, periplasmatic (7OH_EFV_GLCt2pp)
   7-hydroxy-Efavirenz Glucuronide [periplasm] + proton [periplasm] -> 7-hydroxy-Efavirenz Glucuronide [cytosol] + proton [cytosol]

138. beta-glucuronidase reaction product export 7-hydroxy-Efavirenz, periplasmatic (7OH_EFVtepp)
   7-hydroxy-Efavirenz [cytosol] -> 7-hydroxy-Efavirenz [periplasm]

139. 7-hydroxy-Efavirenz diffusion extracellular to periplasm (7OH_EFVtex)
   7-hydroxy-Efavirenz [extracellular space] <-> 7-hydroxy-Efavirenz [periplasm]

140. 8,14-Dihydroxyefavirenz Glucuronide diffusion extracellular to periplasm (814DIOH_EFV_GLCtex)
   8,14-Dihydroxyefavirenz Glucuronide [extracellular space] <-> 8,14-Dihydroxyefavirenz Glucuronide [periplasm]

141. Glucuronate transport in via proton symport 8 14-Dihydroxyefavirenz Glucuronide, periplasmatic (814DIOH_EFV_GLCt2pp)
   8,14-Dihydroxyefavirenz Glucuronide [periplasm] + proton [periplasm] -> 8,14-Dihydroxyefavirenz Glucuronide [cytosol] + proton [cytosol]

142. beta-glucuronidase reaction product export 8 14-Dihydroxyefavirenz, periplasmatic (814DIOH_EFVtepp)
   8,14-Dihydroxyefavirenz [cytosol] -> 8,14-Dihydroxyefavirenz [periplasm]

143. 8,14-Dihydroxyefavirenz diffusion extracellular to periplasm (814DIOH_EFVtex)
   8,14-Dihydroxyefavirenz [extracellular space] <-> 8,14-Dihydroxyefavirenz [periplasm]

144. 8-hydroxy-Efavirenz Glucuronide diffusion extracellular to periplasm (8OH_EFV_GLCtex)
   8-hydroxy-Efavirenz Glucuronide [extracellular space] <-> 8-hydroxy-Efavirenz Glucuronide [periplasm]

145. Glucuronate transport in via proton symport 8-hydroxy-Efavirenz Glucuronide, periplasmatic (8OH_EFV_GLCt2pp)
   8-hydroxy-Efavirenz Glucuronide [periplasm] + proton [periplasm] -> 8-hydroxy-Efavirenz Glucuronide [cytosol] + proton [cytosol]

146. beta-glucuronidase reaction product export 8-hydroxy-Efavirenz, periplasmatic (8OH_EFVtepp)
   8-hydroxy-Efavirenz [cytosol] -> 8-hydroxy-Efavirenz [periplasm]

147. 8-hydroxy-Efavirenz diffusion extracellular to periplasm (8OH_EFVtex)
   8-hydroxy-Efavirenz [extracellular space] <-> 8-hydroxy-Efavirenz [periplasm]

148. N-Acetyl-5-Aminosalicylic Acid permease, periplasmatic (AC5ASAppp)
   N-Acetyl-5-Aminosalicylic Acid [cytosol] <-> N-Acetyl-5-Aminosalicylic Acid [periplasm]

149. N-Acetyl-5-Aminosalicylic Acid diffusion extracellular to periplasm (AC5ASAtex)
   N-Acetyl-5-Aminosalicylic Acid [extracellular space] <-> N-Acetyl-5-Aminosalicylic Acid [periplasm]

150. acetaldehyde diffusion extracellular to periplasm (ACALDtex)
   Acetaldehyde [extracellular space] <-> Acetaldehyde [periplasm]

151. Acetaldehyde Reversible Transport, periplasmatic (ACALDtpp)
   Acetaldehyde [periplasm] <-> Acetaldehyde [cytosol]

152. N-acetyl-D-glucosamine diffusion extracellular to periplasm (ACGAMtex)
   N-acetyl-D-glucosamine [extracellular space] <-> N-acetyl-D-glucosamine [periplasm]

153. N-Acetyl-D-glucosamine transport via PEP:Pyr PTS, periplasmatic (ACGAptspp)
   N-acetyl-D-glucosamine [periplasm] + Phosphoenolpyruvate [cytosol] -> N-acetyl-D-glucosamine 6-phosphate(2-) [cytosol] + Pyruvate [cytosol]

154. N-Acetylisoniazid permease, periplasmatic (ACISNZDppp)
   N-Acetylisoniazid [cytosol] <-> N-Acetylisoniazid [periplasm]

155. N-Acetylisoniazid diffusion extracellular to periplasm (ACISNZDtex)
   N-Acetylisoniazid [extracellular space] <-> N-Acetylisoniazid [periplasm]

156. Acetaminophen glucuronide diffusion extracellular to periplasm (ACMPGLUtex)
   Acetaminophen glucuronide [extracellular space] <-> Acetaminophen glucuronide [periplasm]

157. Glucuronate transport in via proton symport Acetaminophen glucuronide, periplasmatic (ACMPGLUt2pp)
   Acetaminophen glucuronide [periplasm] + proton [periplasm] -> Acetaminophen glucuronide [cytosol] + proton [cytosol]

158. Acetaminophen Glucuronide diffusion extracellular to periplasm (ACMP_GLCtex)
   Acetaminophen Glucuronide [extracellular space] <-> Acetaminophen Glucuronide [periplasm]

159. Glucuronate transport in via proton symport Acetaminophen Glucuronide, periplasmatic (ACMP_GLCt2pp)
   Acetaminophen Glucuronide [periplasm] + proton [periplasm] -> Acetaminophen Glucuronide [cytosol] + proton [cytosol]

160. beta-glucuronidase reaction product export Acetaminophen, periplasmatic (ACMPtepp)
   acetaminophen/ paracetamol [cytosol] -> acetaminophen/ paracetamol [periplasm]

161. acetaminophen/ paracetamol diffusion extracellular to periplasm (ACMPtex)
   acetaminophen/ paracetamol [extracellular space] <-> acetaminophen/ paracetamol [periplasm]

162. Acetyl 4-Aminobenzoylglycine Glucuronide diffusion extracellular to periplasm (AC_AMN_B_GLY_GLCtex)
   Acetyl 4-Aminobenzoylglycine Glucuronide [extracellular space] <-> Acetyl 4-Aminobenzoylglycine Glucuronide [periplasm]

163. Glucuronate transport in via proton symport Acetyl 4-Aminobenzoylglycine Glucuronide, periplasmatic (AC_AMN_B_GLY_GLCt2pp)
   Acetyl 4-Aminobenzoylglycine Glucuronide [periplasm] + proton [periplasm] -> Acetyl 4-Aminobenzoylglycine Glucuronide [cytosol] + proton [cytosol]

164. beta-glucuronidase reaction product export Acetyl 4-Aminobenzoylglycine, periplasmatic (AC_AMN_B_GLYtepp)
   Acetyl 4-Aminobenzoylglycine [cytosol] -> Acetyl 4-Aminobenzoylglycine [periplasm]

165. Acetyl 4-Aminobenzoylglycine diffusion extracellular to periplasm (AC_AMN_B_GLYtex)
   Acetyl 4-Aminobenzoylglycine [extracellular space] <-> Acetyl 4-Aminobenzoylglycine [periplasm]

166. acetate diffusion extracellular to periplasm (ACtex)
   Acetate [extracellular space] <-> Acetate [periplasm]

167. acetate transporter, periplasmatic (ACtrpp)
   Acetate [periplasm] <-> Acetate [cytosol]

168. Adenosine diffusion extracellular to periplasm (ADNtex)
   Adenosine [extracellular space] <-> Adenosine [periplasm]

169. Adenosine Transport Cnt3, periplasmatic (ADNCNT3tcpp)
   Adenosine [periplasm] + proton [periplasm] <-> Adenosine [cytosol] + proton [cytosol]

170. Adenosylcobalamin diffusion extracellular to periplasm (ADOCBLtex)
   Adenosylcobalamin [extracellular space] <-> Adenosylcobalamin [periplasm]

171. Adenosylcobalamin transport via ABC system, periplasmatic (ADOCBLabcpp)
   Adenosylcobalamin [periplasm] + ATP [cytosol] + Water [cytosol] -> Adenosylcobalamin [cytosol] + ADP [cytosol] + proton [cytosol] + hydrogenphosphate [cytosol]

172. Release of B12 by SIMPle Diffusion, periplasmatic (CBLTDepp)
   Adenosylcobalamin [cytosol] -> Adenosylcobalamin [periplasm]

173. 2-Oxoglutarate diffusion extracellular to periplasm (AKGtex)
   2-Oxoglutarate [extracellular space] <-> 2-Oxoglutarate [periplasm]

174. 2-oxoglutarate reversible transport via symport, periplasmatic (AKGt2rpp)
   2-Oxoglutarate [periplasm] + proton [periplasm] <-> 2-Oxoglutarate [cytosol] + proton [cytosol]

175. L-alanyl-L-aspartate diffusion extracellular to periplasm (ALAASPtex)
   L-alanyl-L-aspartate [extracellular space] <-> L-alanyl-L-aspartate [periplasm]

176. L-alanyl-L-aspartate transport via ABC system, periplasmatic (ALAASPabcpp)
   L-alanyl-L-aspartate [periplasm] + ATP [cytosol] + Water [cytosol] -> ADP [cytosol] + L-alanyl-L-aspartate [cytosol] + proton [cytosol] + hydrogenphosphate [cytosol]

177. L-alanyl-L-glutamine diffusion extracellular to periplasm (ALAGLNtex)
   L-alanyl-L-glutamine [extracellular space] <-> L-alanyl-L-glutamine [periplasm]